One subsystem of AA7 (Toepfer-Lab/C7-maize-syncom), a genome-scale metabolic model of an organism or community that the file does not name: 3 reactions and 2 genes.
The model file names no subsystems; reactions are grouped by the subsystem or pathway that their identifiers have in BiGG, VMH, KEGG or MetaCyc, so a group may be only a fragment of its pathway.

1. Cellulose synthase  UDP forming
   H2O [cytosol] + 4 UDPglucose [cytosol] -> Cellulose (n=4 repeating units) [periplasm] + 4 H+ [cytosol] + 4 UDP [cytosol]
   Genes: WP_079229468.1

2. Endo 1 4 D glucanase cellolose
   Cellulose (n=4 repeating units) + H2O -> 2 Cellobiose  (periplasm)

3. Beta glucosidase  periplasmic
   Cellobiose + H2O -> 2 D-Glucose  (periplasm)
   Genes: WP_079230477.1

Genes: WP_079230477.1, WP_079229468.1

Subsystem: Cell Envelope Biosynthesis, Cellulose Metabolism